One subsystem of paer (cdanielmachado/carveme), a genome-scale metabolic model of Pseudomonas aeruginosa PAO1: 16 reactions and 17 genes.
The model file names no subsystems; reactions are grouped by the subsystem or pathway that their identifiers have in BiGG, VMH, KEGG or MetaCyc, so a group may be only a fragment of its pathway.

1. Adenosylhomocysteinase, EC 3.3.1.1
   S-Adenosyl-L-homocysteine + H2O ⇌ Adenosine + L-Homocysteine  (cytosol)
   Genes: sahH [PA0432]

2. Cystathionine beta synthase, EC 4.2.1.22
   L-Homocysteine + L-Serine → L-Cystathionine + H2O  (cytosol)
   Genes: PA0399

3. Cystathionine g lyase, EC 4.4.1.1
   L-Cystathionine + H2O → 2-Oxobutanoate + L-Cysteine + Ammonium  (cytosol)
   Genes: PA0400

4. O-succinylhomoserine lyase (L-cysteine), EC 2.5.1.48
   L-Cysteine + O-Succinyl-L-homoserine → L-Cystathionine + H+ + Succinate  (cytosol)
   Genes: metZ [PA3107]

5. Methionine synthase, EC 2.1.1.13
   5-Methyltetrahydrofolate + L-Homocysteine → H+ + L-Methionine + 5,6,7,8-Tetrahydrofolate  (cytosol)
   Genes: metH [PA1843] or metE [PA1927]

6. Methionine adenosyltransferase, EC 2.5.1.6
   ATP + H2O + L-Methionine → S-Adenosyl-L-methionine + Phosphate + Diphosphate  (cytosol)
   Genes: metK [PA0546]

7. Methionine oxidation (spontaneous)
   Hydrogen peroxide + L-Methionine → H2O + L-Methionine Sulfoxide  (cytosol)
   Genes: none (spontaneous)

8. L-methionine-S-oxide reductase, EC 1.8.4.14
   L-Methionine Sulfoxide + Reduced thioredoxin → H2O + L-Methionine + Oxidized thioredoxin  (cytosol)
   Genes: PA2694 or PA4061 or msrA [PA5018] or trxA [PA5240] or (PA4061 and msrA [PA5018]) or (msrA [PA5018] and trxA [PA5240])

9. Methionine oxidation 2 (spontaneous)
   Hydrogen peroxide + L-Methionine → H2O + L-methionine-R-sulfoxide  (cytosol)
   Genes: none (spontaneous)

10. L-methionine-R-sulfoxide reductase, EC 1.8.4.14
   L-methionine-R-sulfoxide + Reduced thioredoxin → H2O + L-Methionine + Oxidized thioredoxin  (cytosol)
   Genes: PA2694 or PA2827 or PA4061 or trxA [PA5240] or (PA2827 and PA4061) or (PA2827 and trxA [PA5240])

11. METS, EC 2.1.1.13
   5-Methyltetrahydrofolate + L-Homocysteine → L-Methionine + 5,6,7,8-Tetrahydrofolate  (cytosol)
   Genes: metE [PA1927]

12. S-adenosylhomocysteine nucleosidase, EC 3.2.2.9
   S-Adenosyl-L-homocysteine + H2O → Adenine + S-Ribosyl-L-homocysteine  (cytosol)
   Genes: dgt [PA1124]

13. Homoserine O trans acetylase, EC 2.3.1.31
   Acetyl-CoA + L-Homoserine ⇌ Coenzyme A + O Acetyl L homoserine  (cytosol)
   Genes: PA2159 or (PA0389 and metX [PA0390])

14. O acetylhomoserine  thiol  lyase, EC 2.5.1.49
   Hydrogen sulfide + O Acetyl L homoserine → Acetate + H+ + L-Homocysteine  (cytosol)
   Genes: metY [PA5025]

15. Homoserine O-succinyltransferase, EC 2.3.1.46
   L-Homoserine + Succinyl-CoA → Coenzyme A + O-Succinyl-L-homoserine  (cytosol)

16. O succinylhomoserine lyase  elimination   reversible, EC 4.2.99.9
   H2O + O-Succinyl-L-homoserine → 2-Oxobutanoate + H+ + Ammonium + Succinate  (cytosol)
   Genes: metZ [PA3107]

Genes: sahH, dgt, metY, PA0400, PA0399, PA2159, PA0389, metX, metK, metH, metE, PA2694, PA4061, msrA, trxA, PA2827, metZ

Subsystem: Methionine Metabolism